Cell Envelope Biosynthesis in Bacillus subtilis subsp. subtilis str. 168
Subsystem of pl1_transposed_filled_constrained (YahyaFarooqi/AntiGEM), a genome-scale metabolic model of Bacillus subtilis subsp. subtilis str. 168. It holds 17 reactions and 18 genes.
The model file names no subsystems; reactions are grouped by the subsystem or pathway that their identifiers have in BiGG, VMH, KEGG or MetaCyc, so a group may be only a fragment of its pathway.

reaction | equation | compartment | EC | gene rule | PMID
D-alanine-D-alanine ligase (reversible) | 2 D-Alanine + ATP ⇌ ADP + D-Alanyl-D-alanine + H+ + Phosphate | cytosol | 6.3.2.4 | ddlA | -
UDP-N-acetylmuramoyl-L-alanyl-D-glutamyl-meso-2,6-diaminopimeloyl-D-alanyl-D-alanine synthetase | D-Alanyl-D-alanine + ATP + UDP-N-acetylmuramoyl-L-alanyl-D-gamma-glutamyl-meso-2,6-diaminopimelate → ADP + H+ + Phosphate + UDP-N-acetylmuramoyl-L-alanyl-D-glutamyl-meso-2,6-diaminopimeloyl-D-alanyl-D-alanine | cytosol | 6.3.2.10 | murF | -
Phospho-N-acetylmuramoyl-pentapeptide-transferase (meso-2,6-diaminopimelate) | Undecaprenyl phosphate + UDP-N-acetylmuramoyl-L-alanyl-D-glutamyl-meso-2,6-diaminopimeloyl-D-alanyl-D-alanine → Undecaprenyl-diphospho-N-acetylmuramoyl-L-alanyl-D-glutamyl-meso-2,6-diaminopimeloyl-D-alanyl-D-alanine + UMP | cytosol | 2.7.8.13 | mraY | -
UDP-N-acetylglucosamine-N-acetylmuramyl-(pentapeptide)pyrophosphoryl-undecaprenol N-acetylglucosamine transferase | UDP-N-acetyl-D-glucosamine + Undecaprenyl-diphospho-N-acetylmuramoyl-L-alanyl-D-glutamyl-meso-2,6-diaminopimeloyl-D-alanyl-D-alanine → H+ + Undecaprenyl-diphospho-N-acetylmuramoyl-(N-acetylglucosamine)-L-ala-D-glu-meso-2,6-diaminopimeloyl-D-ala-D-ala + UDP | cytosol | 2.4.1.227 | murG | -
Glucosamine-1-phosphate N-acetyltransferase | Acetyl-CoA + D-Glucosamine 1-phosphate ⇌ N-Acetyl-D-glucosamine 1-phosphate + Coenzyme A + H+ | cytosol | 2.3.1.4, 2.3.1.157 | glmU | -
UDP-N-acetylglucosamine diphosphorylase | N-Acetyl-D-glucosamine 1-phosphate + H+ + UTP ⇌ Diphosphate + UDP-N-acetyl-D-glucosamine | cytosol | 2.7.7.23 | glmU | -
UDP-N-acetylglucosamine 2-epimerase | UDP-N-acetyl-D-glucosamine ⇌ UDP-N-acetyl-D-mannosamine | cytosol | 5.1.3.14 | mnaA | -
UDP-N-acetylglucosamine 1-carboxyvinyltransferase | Phosphoenolpyruvate + UDP-N-acetyl-D-glucosamine → Phosphate + UDP-N-acetyl-3-O-(1-carboxyvinyl)-D-glucosamine | cytosol | 2.5.1.7 | murAA or murAB | -
UDP-N-acetylenolpyruvoylglucosamine reductase | H+ + Nicotinamide adenine dinucleotide phosphate - reduced + UDP-N-acetyl-3-O-(1-carboxyvinyl)-D-glucosamine → Nicotinamide adenine dinucleotide phosphate + UDP-N-acetylmuramate | cytosol | 1.3.1.98 | murB | -
UDP-N-acetylmuramoyl-L-alanine synthetase | L-Alanine + ATP + UDP-N-acetylmuramate → ADP + H+ + Phosphate + UDP-N-acetylmuramoyl-L-alanine | cytosol | 6.3.2.8 | murC | -
UDP-N-acetylmuramoyl-L-alanyl-D-glutamate synthetase | ATP + D-Glutamate + UDP-N-acetylmuramoyl-L-alanine → ADP + H+ + Phosphate + UDP-N-acetylmuramoyl-L-alanyl-D-glutamate | cytosol | 6.3.2.9 | murD | -
UDP-N-acetylmuramoyl-L-alanyl-D-glutamyl-meso-2,6-diaminopimelate synthetase | Meso-2,6-Diaminoheptanedioate + ATP + UDP-N-acetylmuramoyl-L-alanyl-D-glutamate → ADP + H+ + Phosphate + UDP-N-acetylmuramoyl-L-alanyl-D-gamma-glutamyl-meso-2,6-diaminopimelate | cytosol | 6.3.2.13 | murE | -
UTP-glucose-1-phosphate uridylyltransferase (irreversible) | D-Glucose 1-phosphate + H+ + UTP ⇌ Diphosphate + UDPglucose | cytosol | 2.7.7.9, 2.7.7.64 | gtaB | -
Glutamate racemase | D-Glutamate ⇌ L-Glutamate | cytosol | 5.1.1.3 | murI or rcmE | -
Glutamine-fructose-6-phosphate transaminase | D-Fructose 6-phosphate + L-Glutamine → D-Glucosamine 6-phosphate + L-Glutamate | cytosol | 2.6.1.16 | glmS | -
Phosphoglucosamine mutase | D-Glucosamine 1-phosphate ⇌ D-Glucosamine 6-phosphate | cytosol | 5.4.2.10 | glmM | -
Undecaprenyl-diphosphatase | H2O + Undecaprenyl diphosphate → H+ + Phosphate + Undecaprenyl phosphate | cytosol | - | uppP | -

Genes: ddlA, glmU, gtaB, murI, rcmE, glmS, murE, mnaA, murG, murAA, murAB, murD, murC, murB, uppP, murF, mraY, glmM